Valine, leucine and isoleucine degradation in Lactobacillus delbrueckii subsp. allosunkii
Subsystem of Lactobacillus delbrueckii subsp. sunkii strain JCM 17838 (Tjmoutinho/Lactobacillus), a genome-scale metabolic model of Lactobacillus delbrueckii subsp. allosunkii. It holds 4 reactions and 2 genes.
The model file names no subsystems; reactions are grouped by the subsystem or pathway that their identifiers have in BiGG, VMH, KEGG or MetaCyc, so a group may be only a fragment of its pathway.

- 2-Oxoglutarate + L-Isoleucine ⇌ L-Glutamate + 3MOP in the cytosol. L-Isoleucine:2-oxoglutarate aminotransferase (EC 2.6.1.42), encoded by 1050107_._3_._peg_._1205.
- 2-Oxoglutarate + L-Valine ⇌ L-Glutamate + 3-Methyl-2-oxobutanoate in the cytosol. L-Valine:2-oxoglutarate aminotransferase (EC 2.6.1.42, 2.6.1.6), encoded by 1050107_._3_._peg_._1205.
- 2-Oxoglutarate + L-Leucine ⇌ L-Glutamate + 4MOP in the cytosol. L-Leucine:2-oxoglutarate aminotransferase (EC 2.6.1.42, 2.6.1.6, 2.6.1.67), encoded by 1050107_._3_._peg_._1205.
- Acetyl-CoA + Propionyl-CoA ⇌ CoA + 2-Methylacetoacetyl-CoA in the cytosol. acetyl-CoA:propanoyl-CoA 2-C-acetyltransferase (EC 2.3.1.16, 2.3.1.9), encoded by 1050107_._3_._peg_._869.